E. coli iJR904 (bioasp/meneco-pp): genome-scale metabolic model of an organism or community that the file does not name
File 3319.sbml in the GitHub repository bioasp/meneco-pp.

The model has 1437 reactions, 1967 metabolites and 0 genes. Metabolites by compartment: cytosol 951, periplasm 418, boundary 299, extraorganism 299.
The model file names no subsystems; reactions are grouped by the subsystem or pathway that their identifiers have in BiGG, VMH, KEGG or MetaCyc, so a group may be only a fragment of its pathway.

Subsystems (reactions, genes):
- Transport, Inner Membrane: 187, 0
- Transport, Outer Membrane Porin: 154, 0
- Glycerophospholipid metabolism: 132, 0
- Exchange/demand reaction: 115, 0
- Alternate Carbon Metabolism: 106, 0
- Cofactor and Prosthetic Group Biosynthesis: 96, 0
- Nucleotide Salvage Pathway: 77, 0
- Cell Envelope Biosynthesis: 76, 0
- Inorganic Ion Transport and Metabolism: 71, 0
- Exchange and demand reactions: 61, 0
- Lipopolysaccharide Biosynthesis / Recycling: 38, 0
- Oxidative Phosphorylation: 32, 0
- Arginine and proline metabolism: 30, 0
- Transport, Outer Membrane: 24, 0
- Murein Recycling: 19, 0
- Membrane Lipid Metabolism: 16, 0
- Tyrosine, Tryptophan, and Phenylalanine Metabolism: 15, 0
- Purine and Pyrimidine Biosynthesis: 14, 0
- Threonine and Lysine Metabolism: 14, 0
- Nitrogen metabolism: 13, 0
- tRNA charging: 12, 0
- Reactions with no subsystem: 12, 0
- Valine, leucine, and isoleucine metabolism: 11, 0
- Glycolysis / Gluconeogenesis: 11, 0
- Pentose phosphate pathway: 10, 0
- Methionine Metabolism: 9, 0
- Glycine and Serine Metabolism: 9, 0
- Methylglyoxal Metabolism: 7, 0
- Cysteine Metabolism: 7, 0
- Citric Acid Cycle: 7, 0
- Anaplerotic Reactions: 7, 0
- Histidine metabolism: 6, 0
- Murein Biosynthesis: 6, 0
- Pyruvate metabolism: 5, 0
- Alanine and Aspartate Metabolism: 5, 0
- Glyoxylate Metabolism: 4, 0
- Transport: 3, 0
- Folate Metabolism: 3, 0
- Transport, periplasmatic: 2, 0
- Alternate Carbon: 1, 0
- Biomass and maintenance functions: 1, 0
- Glycine, serine and threonine metabolism: 1, 0
- Sulfite metabolism: 1, 0
- Glutamate metabolism: 1, 0
- Butanoate metabolism: 1, 0
- Propanoate metabolism: 1, 0
- Respiration: 1, 0
- Sulfur metabolism: 1, 0
- Cofactor and Prosthetic Group Metabolism: 1, 0
- Nucleotides and nucleic acids: 1, 0